One subsystem of AGORA2 Escherichia coli 2 4168, a genome-scale metabolic model of Escherichia coli 2 4168, version 2.01: 4 reactions and 8 genes.

1. geranyl-diphosphate diphosphate-lyase [(3R)-linalool-forming]
   Geranyl diphosphate + H2O <-> (3R)-Linalool + Diphosphate  (cytosol)
   Genes: WP_000424181.1 or EC24168_RS02400

2. geranial:NAD+ oxidoreductase
   H2O + NAD+ + trans-Citral <-> Geranic acid + 2 H+ + NADH  (cytosol)
   Genes: WP_000799956.1 or EC24168_RS10380

3. 3-hydroxy-5-methylhex-4-enoyl-CoA:NAD+ oxidoreductase
   3-Hydroxy-5-methylhex-4-enoyl-CoA + NAD+ <-> 5-Methyl-3-oxo-4-hexenoyl-CoA + H+ + NADH  (cytosol)
   Genes: EC24168_RS15640 or EC24168_RS08315

4. 3-hydroxy-3-(4-methylpent-3-en-1-yl)glutaryl-CoA acetate-lyase
   3-Hydroxy-3-(4-methylpent-3-en-1-yl)glutaryl-CoA <-> 7-Methyl-3-oxo-6-octenoyl-CoA + Acetate  (cytosol)
   Genes: WP_000224714.1 or EC24168_RS11370

Genes: WP_000424181.1, EC24168_RS02400, WP_000799956.1, EC24168_RS10380, EC24168_RS15640, EC24168_RS08315, WP_000224714.1, EC24168_RS11370

Subsystem: Geraniol degradation